One subsystem of SRR9274767.asm1 (Gibbons-Lab/2021_microbiome_course_data), a genome-scale metabolic model of an organism or community that the file does not name: 6 reactions and 5 genes.
The model file names no subsystems; reactions are grouped by the subsystem or pathway that their identifiers have in BiGG, VMH, KEGG or MetaCyc, so a group may be only a fragment of its pathway.

1. Se-Adenosylselenohomocysteine hydrolase, EC 3.3.1.1
   H2O + Se-Adenosylselenohomocysteine -> Adenosine + Selenohomocysteine  (cytosol)
   Genes: k141_780_1

2. Se-Adenosylselenohomocysteine hydrolase, EC 3.3.1.1
   H2O + Se-Adenosylselenohomocysteine <-> Adenosine + Selenohomocysteine  (cytosol)
   Genes: k141_780_1

3. Selenate adenylyltransferase, EC 2.7.7.4
   ATP + H+ + Selenate -> Adenylylselenate + Diphosphate  (cytosol)
   Genes: k141_1853_1 and k141_1853_2

4. Adenylyl-selenate kinase, EC 2.7.1.25
   Adenylylselenate + ATP -> 3'-Phosphoadenylylselenate + ADP + H+  (cytosol)
   Genes: k141_1853_1 and k141_1853_2

5. O3-Acetyl-L-serine acetate-lyase (adding hydrogen sulfide), cytosol, EC 2.5.1.47
   O-Acetyl-L-serine + Selenide -> Acetate + Selenocysteine  (cytosol)
   Genes: k141_2858_4

6. Selenocysteine lyase (nadph)
   NADPH + Selenocysteine -> L-Alanine + NADP+ + Selenide  (cytosol)
   Genes: k141_13_1

Subsystem: Selenoamino acid metabolism